AGORA2 Streptococcus agalactiae STIR CD 28: Vitamin B6 metabolism
Organism: Streptococcus agalactiae STIR CD 28
6 reactions and 5 genes.

reaction | equation | compartment | EC | gene rule | PMID
PLPS: Pyridoxine biosynthesis glutamine amidotransferase | Glyceraldehyde 3-phosphate + L-glutamine + D-ribulose 5-phosphate(2-) => L-glutamate + 3 H2O + H+ + phosphate + Pyridoxal 5-phosphate | cytosol | 2.4.2.- | - | -
OHPBAT: O-Phospho-4-hydroxy-L-threonine:2-oxoglutarate aminotransferase | L-glutamate + 2-Oxo-3-hydroxy-4-phosphobutanoate <=> 2-Oxoglutarate + O-Phospho-4-hydroxy-L-threonine | cytosol | 2.6.1.52 | 1154856.3.506.peg | -
4HTHRS: 4-Hydroxy-L-threonine synthase | H2O + O-Phospho-4-hydroxy-L-threonine => 4-Hydroxy-L-threonine + phosphate | cytosol | 4.2.3.1 | WP_001029137.1 or SAG0132_RS111915 | -
PYDAMK: Pyridoxamine Kinase | ATP + Pyridoxamine => ADP + H+ + Pyridoxamine 5-phosphate | cytosol | 2.7.1.35 | SAG0132_RS111675 or WP_001220331.1 | -
PYDXK: Pyridoxal Kinase | ATP + Pyridoxal => ADP + H+ + Pyridoxal 5-phosphate | cytosol | 2.7.1.35 | WP_001220331.1 or SAG0132_RS111675 | -
PYDXNK: Pyridoxine Kinase | ATP + Pyridoxine => ADP + H+ + Pyridoxine 5-phosphate | cytosol | 2.7.1.35 | SAG0132_RS111675 or WP_001220331.1 | -